1196191.3 (emmamglass/PATHGENN): Glucosinolate biosynthesis
Organism: Listeria monocytogenes serotype 1/2a str. 10-1321
6 reactions and 1 gene.
The model file names no subsystems; reactions are grouped by the subsystem or pathway that their identifiers have in BiGG, VMH, KEGG or MetaCyc, so a group may be only a fragment of its pathway.
The model names genes by KEGG entries, such as lmn:LM5578_2191. These are probably homologs, not this organism's own genes.

1. 2-(2'-methylthio)ethylmalate hydroxymutase, EC 5.4.4.-
   2-(2'-Methylthio)ethylmalate <=> 3-(2'-Methylthio)ethylmalate  (cytosol)
   Genes: lmn:LM5578_2191

2. 2-(3'-methylthio)heptylmalate hydroxymutase, EC 5.4.4.-
   2-(7'-Methylthio)heptylmalate <=> 3-(7'-Methylthio)heptylmalate  (cytosol)
   Genes: lmn:LM5578_2191

3. 2-(3'-methylthio)butylmalate hydroxymutase, EC 5.4.4.-
   2-(4'-Methylthio)butylmalate <=> 3-(4'-Methylthio)butylmalate  (cytosol)
   Genes: lmn:LM5578_2191

4. 2-(3'-methylthio)pentylmalate hydroxymutase, EC 5.4.4.-
   2-(5'-Methylthio)pentylmalate <=> 3-(5'-Methylthio)pentylmalate  (cytosol)
   Genes: lmn:LM5578_2191

5. 2-(3'-methylthio)hexylmalate hydroxymutase, EC 5.4.4.-
   2-(6'-Methylthio)hexylmalate <=> 3-(6'-Methylthio)hexylmalate  (cytosol)
   Genes: lmn:LM5578_2191

6. 2-(3'-methylthio)propylmalate hydroxymutase, EC 5.4.4.-
   2-(3'-Methylthio)propylmalate <=> 3-(3'-Methylthio)propylmalate  (cytosol)
   Genes: lmn:LM5578_2191